One subsystem of Gut microbiome atlas model msp_0282, a genome-scale metabolic model of Ruminococcus sp. CAG:330 (metagenomic species pangenome msp_0282): 4 reactions.
The model file names no subsystems; reactions are grouped by the subsystem or pathway that their identifiers have in BiGG, VMH, KEGG or MetaCyc, so a group may be only a fragment of its pathway.

1. Selenomethionine methanethiol-lyase (deaminating), EC 4.4.1.11
   H2O + Selenomethionine <-> NH3 + 2-Oxobutyrate + Methaneselenol  (cytosol)

2. ATP:sulfate adenylyltransferase, EC 2.7.7.4
   ATP + Selenate <-> PPi + Adenylylselenate  (cytosol)

3. Selenocystathionine L-homocysteine-lyase (deaminating), EC 4.4.1.8
   H2O + Selenocystathionine -> NH3 + Pyruvate + Selenohomocysteine  (cytosol)

4. Hydrogen selenide:NADP+ oxidoreductase, EC 1.8.1.-
   3 NADPH + 3 H+ + Selenite -> 3 H2O + 3 NADP + Selenide  (cytosol)

Subsystem: Selenocompound metabolism